Phosphatidylethanolamine Biosynthesis PE(18:4(6Z,9Z,12Z,15Z)/20:4(5Z,8Z,11Z,14Z)) (SMP0015391, PW016263)

Organism: Homo sapiens
Category: Metabolite Pathway / Metabolic

Summary
Phosphatidylethanolamines (PE) are a class of phospholipids that incorporate a phosphoric acid headgroup into a diacylglycerol backbone. They are the second most abundant phospholipid in eukaryotic cell membranes, and contrary to phosphatidylcholine, it is concentrated with phosphatidylserine in the cell membrane's inner leaflet. In Homo sapiens, there exist two phosphatidylethanolamine biosynthesis pathways. In the visualization, all enzymes that are dark green in colour are membrane-localized. The first pathway synthesizes phosphatidylethanolamine from ethanolamine via the Kennedy pathway. First, the cytosol-localized enzyme choline/ethanolamine kinase catalyzes the conversion of choline into phosphocholine. Second, choline-phosphate cytidylyltransferase, localized to the endoplasmic reticulum membrane, catalyzes the conversion of phosphocholine to CDP-choline. Last, choline/ethanolaminephosphotransferase catalyzes phosphatidylcholine biosynthesis from CDP-choline. It requires either magnesium or manganese ions as cofactors. Phosphatidylethanolamine is also synthesized from phosphatidylserine at the mitochondrial inner membrane by phosphatidylserine decarboxylase. Phosphatidylserine, itself, is synthesized using a base-exchange reaction with phosphatidylcholine. This reaction is catalyzed by phosphatidylserine synthase which is located in the endoplasmic reticulum membrane.

Proteins
Phosphatidylserine synthase 1 (PTDSS1, P48651); Phosphatidylserine decarboxylase proenzyme (PISD, Q9UG56); Ethanolamine-phosphate cytidylyltransferase (PCYT2, Q99447); Choline/ethanolaminephosphotransferase 1 (CEPT1, Q9Y6K0); Choline kinase alpha (CHKA, P35790)

Metabolites
Adenosine diphosphate; Adenosine triphosphate; CDP-Ethanolamine; Carbon dioxide; Choline; Cytidine monophosphate; Cytidine triphosphate; DG(18:4(6Z,9Z,12Z,15Z)/20:4(5Z,8Z,11Z,14Z)/0:0); Ethanolamine; Hydrogen Ion; L-Serine; O-Phosphoethanolamine; PC(18:4(6Z,9Z,12Z,15Z)/20:4(5Z,8Z,11Z,14Z)); PE(18:4(6Z,9Z,12Z,15Z)/20:4(5Z,8Z,11Z,14Z)); PS(18:4(6Z,9Z,12Z,15Z)/20:4(5Z,8Z,11Z,14Z)); Pyrophosphate

Reactions and transport
1. Ethanolamine + Adenosine triphosphate => Adenosine diphosphate + Hydrogen Ion + O-Phosphoethanolamine; catalysed by Choline kinase alpha (CHKA); EC 2.7.1.82
2. Cytidine triphosphate + O-Phosphoethanolamine => CDP-Ethanolamine + Pyrophosphate; catalysed by Ethanolamine-phosphate cytidylyltransferase (PCYT2); EC 2.7.7.14
3. CDP-Ethanolamine + DG(18:4(6Z,9Z,12Z,15Z)/20:4(5Z,8Z,11Z,14Z)/0:0) => Cytidine monophosphate + PE(18:4(6Z,9Z,12Z,15Z)/20:4(5Z,8Z,11Z,14Z)); catalysed by Choline/ethanolaminephosphotransferase 1 (CEPT1)
4. L-Serine + PC(18:4(6Z,9Z,12Z,15Z)/20:4(5Z,8Z,11Z,14Z)) => PS(18:4(6Z,9Z,12Z,15Z)/20:4(5Z,8Z,11Z,14Z)) + Choline; catalysed by Phosphatidylserine synthase 1 (PTDSS1); EC 2.7.8.-
5. PS(18:4(6Z,9Z,12Z,15Z)/20:4(5Z,8Z,11Z,14Z)) => PE(18:4(6Z,9Z,12Z,15Z)/20:4(5Z,8Z,11Z,14Z)) + Carbon dioxide; catalysed by Phosphatidylserine decarboxylase proenzyme (PISD)

Linked pathways
Phosphatidylcholine Biosynthesis via PC(18:4(6Z,9Z,12Z,15Z)/20:4(5Z,8Z,11Z,14Z))

References
PMID 22791820, PMID 10893425, PMID 19915674, PMID 1618328, PMID 16554811, PMID 15489334, PMID 9083101, PMID 14702039